Phenylalanine metabolism in an organism or community that the file does not name
Subsystem of 790 (emmaatlls/git_repository_emma), a genome-scale metabolic model of an organism or community that the file does not name. It holds 3 reactions and 4 genes.
The model file names no subsystems; reactions are grouped by the subsystem or pathway that their identifiers have in BiGG, VMH, KEGG or MetaCyc, so a group may be only a fragment of its pathway.

1. Phenethylamine oxidase (PEAMNO), EC 1.4.3.21, 1.4.3.22, 1.4.3.4, 1.4.3.6
   H2O + O2 + Phenethylamine => Hydrogen peroxide + Ammonium + Phenylacetaldehyde  (cytosol)
   Rhea 25265, 25266; KEGG R02613; MetaNetX MNXR102461

2. Phenylacetyl-CoA oxygenase/reductase (PHACOAOR)
   Hydrogen + O2 + Phenylacetyl-CoA => 1,2-Dihydroxy-1,2-dihydrophenylacetyl-CoA  (cytosol)
   Genes: COMOFD_05590
   MetaNetX MNXR102613

3. D Amino acid dehydrogenase  phe D (PHET)
   FAD + H2O + D-phenylalanine + 2 H+ => FADH2 + Ammonium + Phenylpyruvate  (cytosol)
   Genes: COMOFD_04489 or COMOFD_05145 or COMOFD_05477